One subsystem of KBase model GCF_000015665.1, a genome-scale metabolic model of Prochlorococcus marinus str. MIT 9515: 9 reactions and 6 genes.
The model file names no subsystems; reactions are grouped by the subsystem or pathway that their identifiers have in BiGG, VMH, KEGG or MetaCyc, so a group may be only a fragment of its pathway.

1. D-ribulose 5-phosphate formate-lyase (L-3,4-dihydroxybutan-2-one 4-phosphate-forming), EC 4.1.99.12
   D-Ribulose5-phosphate -> Formate + H+ + 3-4-dihydroxy-2-butanone4-phosphate  (cytosol)
   Genes: ribBA

2. 5-amino-6-(D-ribitylamino)uracil butanedionetransferase, EC 2.5.1.78
   4--1-D-Ribitylamino-5-aminouracil + 3-4-dihydroxy-2-butanone4-phosphate <-> 2 H2O + Phosphate + H+ + 6-7-Dimethyl-8--1-D-ribityllumazine  (cytosol)
   Genes: ribH

3. 6,7-Dimethyl-8-(1-D-ribityl)lumazine:6,7-dimethyl-8-(1-D-ribityl)lumazine 2,3-butanediyltransferase, EC 2.5.1.9
   H+ + 2 6-7-Dimethyl-8--1-D-ribityllumazine -> Riboflavin + 4--1-D-Ribitylamino-5-aminouracil  (cytosol)
   Genes: P9515_RS02490

4. ATP:riboflavin 5'-phosphotransferase, EC 2.7.1.26
   ATP + Riboflavin <-> ADP + FMN + H+  (cytosol)
   Genes: P9515_RS06915

5. ATP:FMN adenylyltransferase, EC 2.7.7.2
   ATP + FMN -> PPi + FAD  (cytosol)
   Genes: P9515_RS06915

6. GTP 7,8-8,9-dihydrolase (diphosphate-forming), EC 3.5.4.25
   3 H2O + GTP -> PPi + Formate + 3 H+ + 2,5-Diamino-6-(5'-phosphoribosylamino)-4-pyrimidineone  (cytosol)
   Genes: ribBA

7. 2,5-Diamino-6-hydroxy-4-(5-phosphoribosylamino)-pyrimidine 2-aminohydrolase, EC 3.5.4.26
   H2O + H+ + 2,5-Diamino-6-(5'-phosphoribosylamino)-4-pyrimidineone -> NH3 + 5-Amino-6--5-phosphoribosylaminouracil  (cytosol)
   Genes: ribD and P9515_RS00575

8. 5-amino-6-(5-phosphoribitylamino)uracil:NADP+ 1'-oxidoreductase, EC 1.1.1.193
   NADP + 5-Amino-6--5-phosphoribitylaminouracil <-> NADPH + H+ + 5-Amino-6--5-phosphoribosylaminouracil  (cytosol)
   Genes: ribD and P9515_RS00575

9. pyrimidine phosphatase, EC 3.1.3.-, 3.1.3.104
   H2O + 5-Amino-6--5-phosphoribitylaminouracil -> Phosphate + 4--1-D-Ribitylamino-5-aminouracil  (cytosol)

Subsystem: Riboflavin metabolism